oleate biosynthesis IV (anaerobic) in an organism or community that the file does not name
Subsystem of GCA_051201525.1 (dienerlab/2026_strain_course), a genome-scale metabolic model of an organism or community that the file does not name. It holds 75 reactions and 3 genes.

1. Dodecanoyl-[acyl-carrier protein]:malonyl-CoA C-acyltransferase(decarboxylating, oxoacyl- and enoyl-reducing) (rxn05324_c0), EC 1.3.1.9
   H+ + NADH + (2E)-Dodecenoyl-[acp] -> NAD + Dodecanoyl-ACP  (cytosol)
   Genes: CP170812_1_1158
   KEGG R04724; MetaNetX MNXR109080

2. dodecanoyl-[acyl-carrier-protein]:malonyl-[acyl-carrier-protein] C-acyltransferase (decarboxylating) (rxn05345_c0), EC 2.3.1.179, 2.3.1.41
   H+ + Dodecanoyl-ACP + Malonyl-acyl-carrierprotein- -> CO2 + 3-oxotetradecanoyl-acp + ACP  (cytosol)
   Genes: CP170812_1_1157 or CP170812_1_1162
   KEGG R04726; MetaNetX MNXR109082

3. (3R)-3-Hydroxytetradecanoyl-[acyl-carrier-protein]:NADP+ oxidoreductase (rxn05342_c0), EC 1.1.1.100
   NADP + HMA <-> H+ + NADPH + 3-oxotetradecanoyl-acp  (cytosol)
   KEGG R04566; MetaNetX MNXR94944

4. (3R)-3-Hydroxybutanoyl-[acyl-carrier-protein] hydro-lyase (rxn05329_c0), EC 4.2.1.59
   (R)-3-Hydroxybutanoyl-[acyl-carrier protein] -> H2O + But-2-enoyl-[acyl-carrier protein]  (cytosol)
   KEGG R04428; MetaNetX MNXR94886

5. Butyryl-[acyl-carrier protein]:malonyl-CoA C-acyltransferase(decarboxylating, oxoacyl- and enoyl-reducing) (rxn05322_c0), EC 1.3.1.9
   H+ + NADH + But-2-enoyl-[acyl-carrier protein] -> NAD + Butyryl-ACP  (cytosol)
   Genes: CP170812_1_1158
   KEGG R04429; MetaNetX MNXR108883

6. butyryl-[acyl-carrier protein]:malonyl-[acyl-carrier-protein] C-acyltransferase (decarboxylating) (rxn05346_c0), EC 2.3.1.179, 2.3.1.41
   H+ + Butyryl-ACP + Malonyl-acyl-carrierprotein- -> CO2 + 3-Oxohexanoyl-[acp] + ACP  (cytosol)
   Genes: CP170812_1_1157 or CP170812_1_1162
   KEGG R04952; MetaNetX MNXR109245

7. (3R)-3-Hydroxyhexanoyl-[acyl-carrier-protein]:NADP+ oxidoreductase (rxn05337_c0), EC 1.1.1.100
   NADP + D-3-Hydroxyhexanoyl-[acp] <-> H+ + NADPH + 3-Oxohexanoyl-[acp]  (cytosol)
   KEGG R04953; MetaNetX MNXR94952

8. 3-hydroxyacyl-[acyl-carrier-protein] dehydratase (n-C4:0) (rxn07981_c0), EC 4.2.1.59
   (R)-3-Hydroxyacyl-[acyl-carrier protein] <-> H2O + But-2-enoyl-[acyl-carrier protein]  (cytosol)

9. (3R)-3-Hydroxybutanoyl-[acyl-carrier-protein] hydro-lyase (rxn05330_c0), EC 4.2.1.59
   D-3-Hydroxyhexanoyl-[acp] <-> H2O + (2E)-Hexenoyl-[acp]  (cytosol)
   KEGG R04954; MetaNetX MNXR94887

10. Hexanoyl-[acyl-carrier protein]:malonyl-CoA C-acyltransferase(decarboxylating, oxoacyl- and enoyl-reducing) (rxn05326_c0), EC 1.3.1.9
   H+ + NADH + (2E)-Hexenoyl-[acp] -> NAD + Hexanoyl-ACP  (cytosol)
   Genes: CP170812_1_1158
   KEGG R04955; MetaNetX MNXR109246

11. hexanoyl-[acyl-carrier protein]:malonyl-[acyl-carrier-protein] C-acyltransferase (decarboxylating) (rxn05350_c0), EC 2.3.1.179, 2.3.1.41
   H+ + Hexanoyl-ACP + Malonyl-acyl-carrierprotein- -> CO2 + 3-oxooctanoyl-acp + ACP  (cytosol)
   Genes: CP170812_1_1157 or CP170812_1_1162
   KEGG R04957; MetaNetX MNXR109248

12. (3R)-3-Hydroxyoctanoyl-[acyl-carrier-protein]:NADP+ oxidoreductase (rxn05341_c0), EC 1.1.1.100
   NADP + (R)-3-Hydroxyoctanoyl-[acyl-carrier protein] <-> H+ + NADPH + 3-oxooctanoyl-acp  (cytosol)
   KEGG R04536; MetaNetX MNXR94953

13. (3R)-3-Hydroxypalmitoyl-[acyl-carrier-protein] hydro-lyase (rxn05332_c0), EC 4.2.1.59
   R-3-hydroxypalmitoyl-acyl-carrierprotein- <-> H2O + (2E)-Hexadecenoyl-[acp]  (cytosol)
   KEGG R04544; MetaNetX MNXR94881

14. Hexadecanoyl-[acyl-carrier protein]:malonyl-CoA C-acyltransferase(decarboxylating, oxoacyl- and enoyl-reducing) (rxn05328_c0), EC 1.3.1.9
   H+ + NADH + (2E)-Hexadecenoyl-[acp] -> NAD + hexadecanoyl-acp  (cytosol)
   Genes: CP170812_1_1158
   KEGG R04969; MetaNetX MNXR109258

15. trans hexadecenoyl-[acp] reductase (rxn08392_c0), EC 1.3.1.9
   H+ + NADH + (2E)-Hexadecenoyl-[acp] -> NAD + Palmitoyl-ACP  (cytosol)
   Genes: CP170812_1_1158

16. 3-oxoacyl-[acyl-carrier-protein] synthase (n-C18:0) (rxn08001_c0), EC 2.3.1.179, 2.3.1.41
   H+ + Malonyl-acyl-carrierprotein- + Palmitoyl-ACP -> CO2 + ACP + 3-Oxooctadecanoyl-[acyl-carrier protein]  (cytosol)
   Genes: CP170812_1_1162

17. 3-oxoacyl-[acyl-carrier-protein] reductase (n-C18:0) (rxn07992_c0), EC 1.1.1.100
   H+ + NADPH + 3-Oxooctadecanoyl-[acyl-carrier protein] <-> NADP + R-3-Hydroxyoctadecanoyl-acyl-carrierprotein-  (cytosol)

18. 3-hydroxyacyl-[acyl-carrier-protein] dehydratase (n-C18:0) (rxn07979_c0), EC 4.2.1.59
   R-3-Hydroxyoctadecanoyl-acyl-carrierprotein- -> H2O + trans-octadec-2-enoyl-[acyl-carrier protein]  (cytosol)
   KEGG R07764; MetaNetX MNXR94883

19. (3R)-3-Hydroxybutanoyl-[acyl-carrier-protein] hydro-lyase (rxn05334_c0), EC 4.2.1.59
   (R)-3-Hydroxyoctanoyl-[acyl-carrier protein] -> H2O + (2E)-Octenoyl-[acp]  (cytosol)
   KEGG R04537; MetaNetX MNXR94888

20. Octanoyl-[acyl-carrier protein]:malonyl-CoA C-acyltransferase(decarboxylating, oxoacyl- and enoyl-reducing) (rxn05325_c0), EC 1.3.1.9
   H+ + NADH + (2E)-Octenoyl-[acp] -> NAD + Octanoyl-ACP  (cytosol)
   Genes: CP170812_1_1158
   KEGG R04958; MetaNetX MNXR109249

21. Octanoyl-[acyl-carrier protein]:malonyl-[acyl-carrier-protein] C-acyltransferase (decarboxylating) (rxn05343_c0), EC 2.3.1.179, 2.3.1.41
   H+ + Octanoyl-ACP + Malonyl-acyl-carrierprotein- -> CO2 + 3-oxodecanoyl-acp + ACP  (cytosol)
   Genes: CP170812_1_1157 or CP170812_1_1162
   KEGG R04960; MetaNetX MNXR109251

22. (3R)-3-Hydroxydecanoyl-[acyl-carrier-protein]:NADP+ oxidoreductase (rxn05338_c0), EC 1.1.1.100
   H+ + NADPH + 3-oxodecanoyl-acp -> NADP + (R)-3-Hydroxydecanoyl-[acyl-carrier protein]  (cytosol)
   KEGG R04534; MetaNetX MNXR94941

23. (3R)-3-Hydroxybutanoyl-[acyl-carrier-protein] hydro-lyase (rxn05333_c0), EC 4.2.1.59
   (R)-3-Hydroxydecanoyl-[acyl-carrier protein] <-> H2O + (2E)-Decenoyl-[acp]  (cytosol)
   KEGG R04535; MetaNetX MNXR94876

24. Decanoyl-[acyl-carrier protein]:malonyl-CoA C-acyltransferase(decarboxylating, oxoacyl- and enoyl-reducing) (rxn05327_c0), EC 1.3.1.9
   H+ + NADH + (2E)-Decenoyl-[acp] -> NAD + Decanoyl-ACP  (cytosol)
   Genes: CP170812_1_1158
   KEGG R04961; MetaNetX MNXR109252

25. Decanoyl-[acyl-carrier protein]:malonyl-[acyl-carrier-protein] C-acyltransferase (decarboxylating) (rxn05348_c0), EC 2.3.1.179, 2.3.1.41
   H+ + Decanoyl-ACP + Malonyl-acyl-carrierprotein- -> CO2 + 3-oxododecanoyl-acp + ACP  (cytosol)
   Genes: CP170812_1_1157 or CP170812_1_1162
   KEGG R04963; MetaNetX MNXR109254

26. (3R)-3-Hydroxydodecanoyl-[acyl-carrier-protein]:NADP+ oxidoreductase (rxn05340_c0), EC 1.1.1.100
   NADP + D-3-Hydroxydodecanoyl-[acp] <-> H+ + NADPH + 3-oxododecanoyl-acp  (cytosol)
   KEGG R04964; MetaNetX MNXR94942

27. (3R)-3-Hydroxypalmitoyl-[acyl-carrier-protein] hydro-lyase (rxn05335_c0), EC 4.2.1.59
   HMA <-> H2O + (2E)-Tetradecenoyl-[acp]  (cytosol)
   KEGG R04568; MetaNetX MNXR94879

28. Tetradecanoyl-[acyl-carrier protein]:malonyl-CoA C-acyltransferase(decarboxylating, oxoacyl- and enoyl-reducing) (rxn05323_c0), EC 1.3.1.9
   H+ + NADH + (2E)-Tetradecenoyl-[acp] -> NAD + Myristoyl-ACP  (cytosol)
   Genes: CP170812_1_1158
   KEGG R04966; MetaNetX MNXR109255

29. Tetradecanoyl-[acyl-carrier protein]:malonyl-[acyl-carrier-protein] C-acyltransferase (decarboxylating) (rxn05344_c0), EC 2.3.1.179, 2.3.1.41
   H+ + Myristoyl-ACP + Malonyl-acyl-carrierprotein- -> CO2 + 3-oxohexadecanoyl-acp + ACP  (cytosol)
   Genes: CP170812_1_1157 or CP170812_1_1162
   KEGG R04968; MetaNetX MNXR109257

30. (3R)-3-Hydroxypalmitoyl-[acyl-carrier-protein]:NADP+ oxidoreductase (rxn05336_c0), EC 1.1.1.100
   NADP + R-3-hydroxypalmitoyl-acyl-carrierprotein- <-> H+ + NADPH + 3-oxohexadecanoyl-acp  (cytosol)
   KEGG R04543; MetaNetX MNXR94946

31. (3R)-3-Hydroxybutanoyl-[acyl-carrier protein]:NADP+ oxidoreductase (rxn05339_c0), EC 1.1.1.100
   NADP + (R)-3-Hydroxybutanoyl-[acyl-carrier protein] <-> H+ + NADPH + Acetoacetyl-ACP  (cytosol)
   KEGG R04533; MetaNetX MNXR94951

32. Acyl-[acyl-carrier-protein]:malonyl-[acyl-carrier-protein] C-acyltransferase (decarboxylating) (rxn05347_c0), EC 2.3.1.179, 2.3.1.41
   H+ + Malonyl-acyl-carrierprotein- + Acetyl-ACP -> CO2 + Acetoacetyl-ACP + ACP  (cytosol)
   Genes: CP170812_1_1157 or CP170812_1_1162
   KEGG R04355; MetaNetX MNXR100912

33. 4-methyl-3-oxo-hexanoyl-ACP:NADP+ oxidoreductase (rxn05360_c0), EC 1.1.1.100
   H+ + NADPH + 4-methyl-3-oxo-hexanoyl-ACP <-> NADP + 4-methyl-3-hydroxy-hexanoyl-ACP  (cytosol)

34. 6-methyl-3-oxo-octanoyl-ACP:NADP+ oxidoreductase (rxn05364_c0), EC 1.1.1.100
   H+ + NADPH + 6-methyl-3-oxo-octanoyl-ACP <-> NADP + 6-methyl-3-hydroxy-octanoyl-ACP  (cytosol)

35. 8-methyl-3-oxo-decanoyl-ACP:NADP+ oxidoreductase (rxn05368_c0), EC 1.1.1.100
   H+ + NADPH + 8-methyl-3-oxo-decanoyl-ACP <-> NADP + 8-methyl-3-hydroxy-decanoyl-ACP  (cytosol)

36. 10-methyl-3-oxo-dodecanoyl-ACP:NADP+ oxidoreductase (rxn05372_c0), EC 1.1.1.100
   H+ + NADPH + 10-methyl-3-oxo-dodecanoyl-ACP <-> NADP + 10-methyl-3-hydroxy-dodecanoyl-ACP  (cytosol)

37. 12-methyl-3-oxo-tetra-decanoyl-ACP:NADP+ oxidoreductase (rxn05376_c0), EC 1.1.1.100
   H+ + NADPH + 12-methyl-3-oxo-tetra-decanoyl-ACP <-> NADP + 12-methyl-3-hydroxy-tetra-decanoyl-ACP  (cytosol)

38. 14-methyl-3-oxo-hexa-decanoyl-ACP:NADP+ oxidoreductase (rxn05380_c0), EC 1.1.1.100
   H+ + NADPH + 14-methyl-3-oxo-hexa-decanoyl-ACP <-> NADP + 14-methyl-3-hydroxy-hexa-decanoyl-ACP  (cytosol)

39. 5-methyl-3-oxo-hexanoyl-ACP:NADP+ oxidoreductase (rxn05385_c0), EC 1.1.1.100
   H+ + NADPH + 5-methyl-3-oxo-hexanoyl-ACP <-> NADP + 5-methyl-3-hydroxy-hexanoyl-ACP  (cytosol)

40. 7-methyl-3-oxo-octanoyl-ACP:NADP+ oxidoreductase (rxn05389_c0), EC 1.1.1.100
   H+ + NADPH + 7-methyl-3-oxo-octanoyl-ACP <-> NADP + 7-methyl-3-hydroxy-octanoyl-ACP  (cytosol)

41. 9-methyl-3-oxo-decanoyl-ACP:NADP+ oxidoreductase (rxn05393_c0), EC 1.1.1.100
   H+ + NADPH + 9-methyl-3-oxo-decanoyl-ACP <-> NADP + 9-methyl-3-hydroxy-decanoyl-ACP  (cytosol)

42. 11-methyl-3-oxo-dodecanoyl-ACP:NADP+ oxidoreductase (rxn05397_c0), EC 1.1.1.100
   H+ + NADPH + 11-methyl-3-oxo-dodecanoyl-ACP <-> NADP + 11-methyl-3-hydroxy-dodecanoyl-ACP  (cytosol)

43. 13-methyl-3-oxo-tetra-decanoyl-ACP:NADP+ oxidoreductase (rxn05401_c0), EC 1.1.1.100
   H+ + NADPH + 13-methyl-3-oxo-tetra-decanoyl-ACP <-> NADP + 13-methyl-3-hydroxy-tetra-decanoyl-ACP  (cytosol)

44. 15-methyl-3-oxo-hexa-decanoyl-ACP:NADP+ oxidoreductase (rxn05405_c0), EC 1.1.1.100
   H+ + NADPH + 15-methyl-3-oxo-hexa-decanoyl-ACP <-> NADP + 15-methyl-3-hydroxy-hexa-decanoyl-ACP  (cytosol)

45. 4-methyl-3-oxo-pentanoyl-ACP:NADP+ oxidoreductase (rxn05410_c0), EC 1.1.1.100
   H+ + NADPH + 4-methyl-3-oxo-pentanoyl-ACP <-> NADP + 4-methyl-3-hydroxy-pentanoyl-ACP  (cytosol)

46. 6-methyl-3-oxo-heptanoyl-ACP:NADP+ oxidoreductase (rxn05414_c0), EC 1.1.1.100
   H+ + NADPH + 6-methyl-3-oxo-heptanoyl-ACP <-> NADP + 6-methyl-3-hydroxy-heptanoyl-ACP  (cytosol)

47. 8-methyl-3-oxo-nonanoyl-ACP:NADP+ oxidoreductase (rxn05418_c0), EC 1.1.1.100
   H+ + NADPH + 8-methyl-3-oxo-nonanoyl-ACP <-> NADP + 8-methyl-3-hydroxy-nonanoyl-ACP  (cytosol)

48. 10-methyl-3-oxo-undecanoyl-ACP:NADP+ oxidoreductase (rxn05422_c0), EC 1.1.1.100
   H+ + NADPH + 10-methyl-3-oxo-undecanoyl-ACP <-> NADP + 10-methyl-3-hydroxy-undecanoyl-ACP  (cytosol)

49. 12-methyl-3-oxo-tridecanoyl-ACP:NADP+ oxidoreductase (rxn05426_c0), EC 1.1.1.100
   H+ + NADPH + 12-methyl-3-oxo-tridecanoyl-ACP <-> NADP + 12-methyl-3-hydroxy-tridecanoyl-ACP  (cytosol)

50. 14-methyl-3-oxo-pentadecanoyl-ACP:NADP+ oxidoreductase (rxn05430_c0), EC 1.1.1.100
   H+ + NADPH + 14-methyl-3-oxo-pentadecanoyl-ACP <-> NADP + 14-methyl-3-hydroxy-pentadecanoyl-ACP  (cytosol)

51. 3-Hydroxyoctodecanoyl-ACP:NADP+ oxidoreductase (rxn05461_c0), EC 1.1.1.100
   H+ + NADPH + 3-Oxooctodecanoyl-ACP <-> NADP + 3-Hydroxyoctodecanoyl-ACP  (cytosol)

52. acyl-[acyl-carrier-protein]:NAD+ oxidoreductase (rxn05994_c0), EC 1.3.1.9
   H+ + NADH + trans-2,3-Dehydroacyl-[acyl-carrier protein] -> NAD + Acyl-[acyl-carrier protein]  (cytosol)
   Genes: CP170812_1_1158
   KEGG R01403; MetaNetX MNXR106970

53. (3R)-3-Hydroxypalmitoyl-[acyl-carrier protein] hydro-lyase (rxn06698_c0), EC 4.2.1.59
   R-3-hydroxypalmitoyl-acyl-carrierprotein- <-> H2O + 2-Hexadecenoyl-[acyl-carrier protein]  (cytosol)

54. rxn07579 (rxn07579_c0), EC 1.3.1.9
   H+ + NADH + (2E)-Octadecenoyl-[acp] -> NAD + Stearoyl-[acyl-carrier protein]  (cytosol)
   Genes: CP170812_1_1158
   KEGG R07765; MetaNetX MNXR111353

55. 3-oxoacyl-[acyl-carrier-protein] synthase (n-C12:1) (rxn07997_c0), EC 2.3.1.179, 2.3.1.41
   H+ + Malonyl-acyl-carrierprotein- + cis-dec-3-enoyl-[acyl-carrier protein] -> CO2 + ACP + 3-oxo-cis-dodec-5-enoyl-[acyl-carrier protein]  (cytosol)
   Genes: CP170812_1_1162

56. 3-oxoacyl-[acyl-carrier-protein] reductase (n-C12:1) (rxn07987_c0), EC 1.1.1.100
   H+ + NADPH + 3-oxo-cis-dodec-5-enoyl-[acyl-carrier protein] <-> NADP + (R)-3-hydroxy-cis-dodec-5-enoyl-[acyl-carrier protein]  (cytosol)

57. 3-hydroxyacyl-[acyl-carrier-protein] dehydratase (n-C12:1) (rxn07976_c0), EC 4.2.1.59
   (R)-3-hydroxy-cis-dodec-5-enoyl-[acyl-carrier protein] -> H2O + trans-3-cis-5-dodecenoyl-[acyl-carrier protein]  (cytosol)

58. enoyl-[acyl-carrier-protein] reductase (NADH) (n-C12:1) (rxn08386_c0), EC 1.3.1.9
   H+ + NADH + trans-3-cis-5-dodecenoyl-[acyl-carrier protein] <-> NAD + cis-dodec-5-enoyl-[acyl-carrier protein]  (cytosol)
   Genes: CP170812_1_1158

59. 3-oxoacyl-[acyl-carrier-protein] synthase (n-C14:1) (rxn07998_c0), EC 2.3.1.179, 2.3.1.41
   H+ + Malonyl-acyl-carrierprotein- + cis-dodec-5-enoyl-[acyl-carrier protein] -> CO2 + ACP + 3-oxo-cis-myristol-7-eoyl-[acyl-carrier protein]  (cytosol)
   Genes: CP170812_1_1162

60. 3-oxoacyl-[acyl-carrier-protein] reductase (n-C14:1) (rxn07989_c0), EC 1.1.1.100
   H+ + NADPH + 3-oxo-cis-myristol-7-eoyl-[acyl-carrier protein] <-> NADP + (R)-3-hydroxy-cis-myristol-7-eoyl-[acyl-carrier protein]  (cytosol)

61. 3-hydroxyacyl-[acyl-carrier-protein] dehydratase (n-C14:1) (rxn07977_c0), EC 4.2.1.59
   (R)-3-hydroxy-cis-myristol-7-eoyl-[acyl-carrier protein] -> H2O + trans-3-cis-7-myristoleoyl-[acyl-carrier protein]  (cytosol)

62. enoyl-[acyl-carrier-protein] reductase (NADH) (n-C14:1) (rxn08390_c0), EC 1.3.1.9
   H+ + NADH + trans-3-cis-7-myristoleoyl-[acyl-carrier protein] <-> NAD + Tetradecenoyl-ACP  (cytosol)
   Genes: CP170812_1_1158

63. 3-oxoacyl-[acyl-carrier-protein] synthase (n-C16:1) (rxn08000_c0), EC 2.3.1.179, 2.3.1.41
   H+ + Malonyl-acyl-carrierprotein- + Tetradecenoyl-ACP -> CO2 + ACP + 3-oxo-cis-palm-9-eoyl-[acyl-carrier protein]  (cytosol)
   Genes: CP170812_1_1162

64. 3-oxoacyl-[acyl-carrier-protein] reductase (n-C16:1) (rxn07991_c0), EC 1.1.1.100
   H+ + NADPH + 3-oxo-cis-palm-9-eoyl-[acyl-carrier protein] <-> NADP + (R)-3-hydroxy-cis-palm-9-eoyl-[acyl-carrier protein]  (cytosol)

65. 3-hydroxyacyl-[acyl-carrier-protein] dehydratase (n-C16:1) (rxn07978_c0), EC 4.2.1.59
   (R)-3-hydroxy-cis-palm-9-eoyl-[acyl-carrier protein] -> H2O + trans-3-cis-9-palmitoleoyl-[acyl-carrier protein]  (cytosol)

66. enoyl-[acyl-carrier-protein] reductase (NADH) (n-C16:1) (rxn08394_c0), EC 1.3.1.9
   H+ + NADH + trans-3-cis-9-palmitoleoyl-[acyl-carrier protein] <-> NAD + Hexadecenoyl-ACP  (cytosol)
   Genes: CP170812_1_1158

67. 3-oxoacyl-[acyl-carrier-protein] synthase (n-C18:1) (rxn08002_c0), EC 2.3.1.179, 2.3.1.41
   H+ + Malonyl-acyl-carrierprotein- + Hexadecenoyl-ACP -> CO2 + ACP + 3-oxo-cis-vacc-11-enoyl-[acyl-carrier protein]  (cytosol)
   Genes: CP170812_1_1162

68. 3-oxoacyl-[acyl-carrier-protein] reductase (n-C18:1) (rxn07993_c0), EC 1.1.1.100
   H+ + NADPH + 3-oxo-cis-vacc-11-enoyl-[acyl-carrier protein] <-> NADP + (R)-3-hydroxy-cis-vacc-11-enoyl-[acyl-carrier protein]  (cytosol)

69. 3-hydroxyacyl-[acyl-carrier-protein] dehydratase (n-C18:1) (rxn07980_c0), EC 4.2.1.59
   (R)-3-hydroxy-cis-vacc-11-enoyl-[acyl-carrier protein] -> H2O + trans-3-cis-11-vacceoyl-[acyl-carrier protein]  (cytosol)

70. enoyl-[acyl-carrier-protein] reductase (NADH) (n-C18:1) (rxn08398_c0), EC 1.3.1.9
   H+ + NADH + trans-3-cis-11-vacceoyl-[acyl-carrier protein] <-> NAD + Octadecenoyl-ACP  (cytosol)
   Genes: CP170812_1_1158

71. b-ketoacyl synthetase (Iso-C14:0) (rxn13667_c0), EC 2.3.1.179, 2.3.1.41
   12 H+ + 8 NADPH + 4 Malonyl-acyl-carrierprotein- + Iso-C6:0 ACP -> 4 H2O + 4 CO2 + 8 NADP + 4 ACP + Iso-C14:0 ACP  (cytosol)
   Genes: CP170812_1_1162

72. b-ketoacyl synthetase (Iso-C15:0) (rxn13668_c0), EC 2.3.1.179, 2.3.1.41
   12 H+ + 8 NADPH + 4 Malonyl-acyl-carrierprotein- + Iso-C7:0 ACP -> 4 H2O + 4 CO2 + 8 NADP + 4 ACP + iso-C15:0 ACP  (cytosol)
   Genes: CP170812_1_1162

73. b-ketoacyl synthetase (C15:0) (rxn13669_c0), EC 2.3.1.179, 2.3.1.41
   15 H+ + 10 NADPH + 5 Malonyl-acyl-carrierprotein- + Fatty Acid (n-C5:0 ACP) -> 5 H2O + 5 CO2 + 10 NADP + 5 ACP + pentadecanoyl-ACP (n-C15:0ACP)  (cytosol)
   Genes: CP170812_1_1162

74. b-ketoacyl synthetase (Iso-C16:0) (rxn13671_c0), EC 2.3.1.179, 2.3.1.41
   15 H+ + 10 NADPH + 5 Malonyl-acyl-carrierprotein- + Iso-C6:0 ACP -> 5 H2O + 5 CO2 + 10 NADP + 5 ACP + Iso-C16:0 ACP  (cytosol)
   Genes: CP170812_1_1162

75. b-ketoacyl synthetase (C17:0) (rxn13673_c0), EC 2.3.1.179, 2.3.1.41
   18 H+ + 12 NADPH + 6 Malonyl-acyl-carrierprotein- + Fatty Acid (n-C5:0 ACP) -> 6 H2O + 6 CO2 + 12 NADP + 6 ACP + heptadecanoyl-ACP (n-C17:0ACP)  (cytosol)
   Genes: CP170812_1_1162